AGORA2 Staphylococcus aureus subsp aureus 21305: Thiamine metabolism
Organism: Staphylococcus aureus subsp aureus 21305
9 reactions and 9 genes.

1. tRNA uracil 4-sulfurtransferase (THII)
   Adenylyl-[ThiS protein] + S-sulfanylcysteine-[IscS protein] + Nicotinamide adenine dinucleotide phosphate - reduced ⇌ AMP + HS-[IscS protein] + Nicotinamide adenine dinucleotide phosphate + Thiocarboxy-[ThiS protein]  (cytosol)
   Genes: 904759.3.1345_15.peg

2. thiazole phosphate synthesis (THZPSN)
   ATP + L-cysteine + 1-deoxy-D-xylulose 5-phosphate + L-tyrosine → 4-Hydroxy-benzyl alcohol + 4-Methyl-5-(2-phosphoethyl)-thiazole + L-alanine + AMP + Carbon dioxide + Water + proton + Diphosphate  (cytosol)
   Genes: unknown genes and SA21305_RS16250 and unknown genes

3. thiamine-phosphate diphosphorylase (TMPPP), EC 2.5.1.3
   2-Methyl-4-amino-5-hydroxymethylpyrimidine diphosphate + 4-Methyl-5-(2-phosphoethyl)-thiazole + proton → Diphosphate + Thiamin monophosphate  (cytosol)
   Genes: SA21305_RS05535

4. Thiamine-phosphate diphosphorylase (TMPPP_1)
   2-Methyl-4-amino-5-hydroxymethylpyrimidine diphosphate + 4-Methyl-5-[2-(phosphonooxy)ethyl]-1,3-thiazole-2-carboxylate + 2 proton ⇌ Carbon dioxide + Diphosphate + Thiamin monophosphate  (cytosol)
   Genes: 904759.3.385_5.peg

5. Thiamin Pyrophosphokinase (Ec 2.7.6.2) (TMDPK)
   ATP + Thiamin → AMP + proton + Thiamine diphosphate  (cytosol)
   Genes: SA21305_RS14810

6. thiaminase (TMN), EC 3.5.99.2
   Water + Thiamin → 4-Amino-5-hydroxymethyl-2-methylpyrimidine + 4-Methyl-5-(2-hydroxyethyl)-thiazole + proton  (cytosol)
   Genes: SA21305_RS05550

7. hydroxymethylpyrimidine kinase (ATP) (HMPK1), EC 2.7.1.49
   4-Amino-5-hydroxymethyl-2-methylpyrimidine + ATP → 4-Amino-2-methyl-5-phosphomethylpyrimidine + ADP + proton  (cytosol)
   Genes: SA21305_RS05545

8. phosphomethylpyrimidine kinase (PMPK), EC 2.7.4.7
   4-Amino-2-methyl-5-phosphomethylpyrimidine + ATP → 2-Methyl-4-amino-5-hydroxymethylpyrimidine diphosphate + ADP  (cytosol)
   Genes: 904759.3.387_18.peg

9. hydroxyethylthiazole kinase (HETZK), EC 2.7.1.50
   4-Methyl-5-(2-hydroxyethyl)-thiazole + ATP → 4-Methyl-5-(2-phosphoethyl)-thiazole + ADP + proton  (cytosol)
   Genes: SA21305_RS05540